lane122s000516_shovill (franciscozorrilla/soil_auxo): Glyoxylate and dicarboxylate metabolism
Organism: an organism or community that the file does not name
4 reactions and 3 genes.
The model file names no subsystems; reactions are grouped by the subsystem or pathway that their identifiers have in BiGG, VMH, KEGG or MetaCyc, so a group may be only a fragment of its pathway.

- Glycolate + O2 -> Glyoxylate + Hydrogen peroxide in the cytosol. Glycolate oxidase (EC 1.1.3.15), encoded by contig00004_265. Rhea 25311, 25312; KEGG R00475; MetaNetX MNXR100338.
- Glyoxylate + H2O + NAD+ -> 2 H+ + NADH + Oxalate in the cytosol. Glyoxylate oxidase, encoded by contig00007_27. MetaNetX MNXR100304.
- Glyoxylate + L-Serine <-> Glycine + Hydroxypyruvate in the cytosol. Serine-glyoxilate aminotransferase (EC 2.6.1.45), no gene assigned. Rhea 19125, 19126; KEGG R00588; MetaNetX MNXR104361.
- Glycine + H2O + O2 -> Glyoxylate + Hydrogen peroxide + Ammonium in the cytosol. Glycine oxidase (EC 1.4.3.19, 1.4.3.3), encoded by contig00005_190. Rhea 11532, 11533; KEGG R00366; MetaNetX MNXR100352.

Genes: contig00007_27, contig00004_265, contig00005_190